AGORA2 Paraclostridium bifermentans WYM: Arginine and proline metabolism
Organism: Paraclostridium bifermentans WYM
17 reactions and 27 genes.
Reactions are grouped by the subsystem they have in other AGORA2 strains.

- 5-Aminopentanoate + Lipoate <=> dihydrolipoate + H+ + D-proline in the cytoplasm. 5-Aminopentanoate:lipoate oxidoreductase (cyclizing) (EC 1.4.1.12, 1.21.4.1), encoded by Paraclostridium_bifermentans_WYM__.RAST.CDS.1250 or Paraclostridium_bifermentans_WYM__.RAST.CDS.1251 or Paraclostridium_bifermentans_WYM__.RAST.CDS.1249 or Paraclostridium_bifermentans_WYM__.RAST.CDS.1248 or Paraclostridium_bifermentans_WYM__.RAST.CDS.1253 or Paraclostridium_bifermentans_WYM__.RAST.CDS.1253 or Paraclostridium_bifermentans_WYM__.RAST.CDS.1249 or Paraclostridium_bifermentans_WYM__.RAST.CDS.1248. MetaNetX MNXR7652.
- L-proline <=> D-proline in the cytoplasm. proline racemase (EC 5.1.1.4), encoded by Paraclostridium_bifermentans_WYM__.RAST.CDS.1247. MetaNetX MNXR5681.
- 5-Deoxyadenosine + H2O => 5-deoxyribose + Adenine in the cytoplasm. 5-deoxyadenosine nuclosidase, no gene assigned.
- S-Adenosyl-L-methionine + H+ => S-Adenosylmethioninamine + CO2 in the cytoplasm. Adenosylmethionine Decarboxylase (EC 4.1.1.50), encoded by Paraclostridium_bifermentans_WYM__.RAST.CDS.2378. Rhea 15984; KEGG R00178; MetaNetX MNXR95455.
- Allophanate + H2O + 3 H+ => 2 CO2 + 2 Ammonium in the cytoplasm. allophanate hydrolase (EC 3.5.1.54), encoded by Paraclostridium_bifermentans_WYM__.RAST.CDS.810 and Paraclostridium_bifermentans_WYM__.RAST.CDS.811. MetaNetX MNXR81667.
- L-arginine + H2O => L-citrulline + Ammonium in the cytoplasm. Arginine deiminase (EC 3.5.3.6), encoded by Paraclostridium_bifermentans_WYM__.RAST.CDS.2409. MetaNetX MNXR81722.
- L-arginine + H+ => agmatinium(2+) + CO2 in the cytoplasm. arginine decarboxylase (EC 4.1.1.19), encoded by Paraclostridium_bifermentans_WYM__.RAST.CDS.2377. MetaNetX MNXR778.
- agmatinium(2+) + H2O => Putrescine + Urea in the cytoplasm. agmatinase (EC 3.5.3.11), encoded by Paraclostridium_bifermentans_WYM__.RAST.CDS.2380. MetaNetX MNXR558.
- ATP + CO2 + Ammonium <=> ADP + Carbamoyl phosphate + 2 H+ in the cytoplasm. Carbamate kinase (EC 2.7.2.2), encoded by Paraclostridium_bifermentans_WYM__.RAST.CDS.2407. MetaNetX MNXR81878.
- 2-Oxoglutarate + erythro-4-hydroxy-L-glutamate(1-) => 4-hydroxy-2-oxoglutarate(2-) + L-glutamate in the cytoplasm. L-Erythro-4-Hydroxyglutamate:2-Oxoglutarate Aminotransferase (EC 2.6.1.1), encoded by Paraclostridium_bifermentans_WYM__.RAST.CDS.790 or Paraclostridium_bifermentans_WYM__.RAST.CDS.2545 or Paraclostridium_bifermentans_WYM__.RAST.CDS.120 or Paraclostridium_bifermentans_WYM__.RAST.CDS.1522 or Paraclostridium_bifermentans_WYM__.RAST.CDS.2404 or Paraclostridium_bifermentans_WYM__.RAST.CDS.197 or Paraclostridium_bifermentans_WYM__.RAST.CDS.3099 or Paraclostridium_bifermentans_WYM__.RAST.CDS.1791. MetaNetX MNXR33771.
- 5-Methylthioadenosine + H2O => 5-Methylthio-D-ribose + Adenine in the cytoplasm. methylthioadenosine nucleosidase (EC 3.2.2.16), encoded by (Paraclostridium_bifermentans_WYM__.RAST.CDS.1955 or Paraclostridium_bifermentans_WYM__.RAST.CDS.1894) and (Paraclostridium_bifermentans_WYM__.RAST.CDS.1955 or Paraclostridium_bifermentans_WYM__.RAST.CDS.1894). MetaNetX MNXR3638.
- Ornithine => Ammonium + L-proline in the cytoplasm. ornithine cyclodeaminase (EC 4.3.1.12), encoded by Paraclostridium_bifermentans_WYM__.RAST.CDS.3220 or Paraclostridium_bifermentans_WYM__.RAST.CDS.2312. MetaNetX MNXR83536.
- NADP+ + L-proline <=> 1-Pyrroline-5-carboxylate + 2 H+ + NADPH in the cytoplasm. L-ProlineNADP+ 5-oxidoreductase (EC 1.5.1.2), encoded by Paraclostridium_bifermentans_WYM__.RAST.CDS.667 or Paraclostridium_bifermentans_WYM__.RAST.CDS.2305. MetaNetX MNXR7299.
- NAD+ + L-proline => 1-Pyrroline-5-carboxylate + 2 H+ + NADH in the cytoplasm. L-ProlineNAD+ 5-Oxidoreductase (EC 1.5.1.2, 1.5.99.8), encoded by Paraclostridium_bifermentans_WYM__.RAST.CDS.667 or Paraclostridium_bifermentans_WYM__.RAST.CDS.2305. Rhea 14108; KEGG R01248; MetaNetX MNXR102303.
- FAD + L-proline => 1-Pyrroline-5-carboxylate + FADH2 + H+ in the cytoplasm. Proline Dehydrogenase (EC 1.5.-.-, 1.5.99.8), no gene assigned. KEGG R10507; MetaNetX MNXR103187.
- 2-Oxoglutarate + Ornithine => L-Glutamate 5-semialdehyde + L-glutamate in the cytoplasm. ornithine transaminase (EC 2.6.1.13), no gene assigned. MetaNetX MNXR32050.
- trans-4-hydroxy-L-proline + FAD <=> L-1-Pyrroline-3-hydroxy-5-carboxylate + FADH2 + H+ in the cytoplasm. Proline dehydrogenase (trans-4-Hydroxy-L-proline) (EC 1.5.99.8), no gene assigned. MetaNetX MNXR85051.

Genes: Paraclostridium_bifermentans_WYM__.RAST.CDS.1250, Paraclostridium_bifermentans_WYM__.RAST.CDS.1251, Paraclostridium_bifermentans_WYM__.RAST.CDS.1249, Paraclostridium_bifermentans_WYM__.RAST.CDS.1248, Paraclostridium_bifermentans_WYM__.RAST.CDS.1253, Paraclostridium_bifermentans_WYM__.RAST.CDS.2378, Paraclostridium_bifermentans_WYM__.RAST.CDS.2380, Paraclostridium_bifermentans_WYM__.RAST.CDS.810, Paraclostridium_bifermentans_WYM__.RAST.CDS.811, Paraclostridium_bifermentans_WYM__.RAST.CDS.2409, Paraclostridium_bifermentans_WYM__.RAST.CDS.2377, Paraclostridium_bifermentans_WYM__.RAST.CDS.2407, Paraclostridium_bifermentans_WYM__.RAST.CDS.790, Paraclostridium_bifermentans_WYM__.RAST.CDS.2545, Paraclostridium_bifermentans_WYM__.RAST.CDS.120, Paraclostridium_bifermentans_WYM__.RAST.CDS.1522, Paraclostridium_bifermentans_WYM__.RAST.CDS.2404, Paraclostridium_bifermentans_WYM__.RAST.CDS.197, Paraclostridium_bifermentans_WYM__.RAST.CDS.3099, Paraclostridium_bifermentans_WYM__.RAST.CDS.1791, Paraclostridium_bifermentans_WYM__.RAST.CDS.1955, Paraclostridium_bifermentans_WYM__.RAST.CDS.1894, Paraclostridium_bifermentans_WYM__.RAST.CDS.3220, Paraclostridium_bifermentans_WYM__.RAST.CDS.2312, Paraclostridium_bifermentans_WYM__.RAST.CDS.667, Paraclostridium_bifermentans_WYM__.RAST.CDS.2305, Paraclostridium_bifermentans_WYM__.RAST.CDS.1247